# Nitrogen cycle - Yersinia pestis KIM10+ (biovar Mediaevalis)
KEGG pathway ypk01310
Organism: Yersinia pestis KIM10+ (biovar Mediaevalis) (Prokaryotes > Bacteria > Enterobacteria > Yersinia)
Derived from the reference map by orthology, which does not show that the pathway is active here.
Class: Pathway map

## Dissimilatory nitrate reduction, nitrate => ammonia (module M00530, partly present)
(1) Nitrate => Nitrite. Nitrite + Acceptor + H2O <=> Nitrate + Reduced acceptor (R00798, EC 1.7.99.-). Catalysed by nitrate reductase (cytochrome), electron transfer subunit: napB (y1446).
(2) Nitrite => Ammonia. Ammonia + 3 NAD+ + 2 H2O <=> Nitrite + 3 NADH + 3 H+ (R00787, EC 1.7.1.15). Catalysed by nitrite reductase (NADH) large subunit: nirB (y3945); nitrite reductase (NADH) small subunit: nirD (y3944).
